Fructose and mannose metabolism in Salmonella enterica subsp enterica serovar Montevideo str CT 02035320
Subsystem of AGORA2 Salmonella enterica subsp enterica serovar Montevideo str CT 02035320, a genome-scale metabolic model of Salmonella enterica subsp enterica serovar Montevideo str CT 02035320, version 2.01. It holds 18 reactions and 18 genes.

1. D-Fructose 1-Phosphate D-Glyceraldehyde-3-Phosphate-Lyase (FBA2), EC 4.1.2.13
   D-Fructose 1-phosphate ⇌ Dihydroxyacetone phosphate + D-Glyceraldehyde  (cytosol)
   Genes: QX46_RS06340

2. L-fuculose 1-phosphate aldolase (FCLPA), EC 4.1.2.17
   L-Fuculose 1-phosphate ⇌ Dihydroxyacetone phosphate + (S)-lactaldehyde  (cytosol)
   Genes: QX46_RS06810

3. Rhamnulose-1-phosphate aldolase (RMPA), EC 4.1.2.19
   L-Rhamnulose 1-phosphate ⇌ Dihydroxyacetone phosphate + (S)-lactaldehyde  (cytosol)
   Genes: QX46_RS11090

4. L-fucose isomerase (FCI), EC 5.3.1.25
   L-fucose ⇌ L-fuculose  (cytosol)
   Genes: QX46_RS06800

5. L-fuculokinase (FCLK), EC 2.7.1.51
   ATP + L-fuculose → ADP + L-Fuculose 1-phosphate + H+  (cytosol)
   Genes: QX46_RS06795

6. Hexokinase (D-Mannose:ATP) (HEX4), EC 2.7.1.1, 2.7.1.7
   ATP + D-Mannose → ADP + H+ + D-Mannose 6-phosphate  (cytosol)

7. Mannose-6-Phosphate Isomerase (MAN6PI), EC 5.3.1.8
   D-Mannose 6-phosphate ⇌ D-Fructose 6-phosphate  (cytosol)
   Genes: QX46_RS11220 or QX46_RS21015 or QX46_RS07955 or QX46_RS14410

8. mannitol-1-phosphate 5-dehydrogenase (M1PD), EC 1.1.1.17
   D-Mannitol 1-phosphate + NAD+ ⇌ D-Fructose 6-phosphate + H+ + NADH  (cytosol)
   Genes: QX46_RS12160

9. sorbitol-6-phosphate dehydrogenase (SBTPD), EC 1.1.1.140
   NAD+ + D-Sorbitol 6-phosphate ⇌ D-Fructose 6-phosphate + H+ + NADH  (cytosol)
   Genes: QX46_RS18685

10. Mannose-1-Phosphate Guanylyltransferase (GDP) (MAN1PT2), EC 2.7.7.22
   GDP + H+ + D-Mannose 1-phosphate → GDP-alpha-D-mannose(2-) + phosphate  (cytosol)
   Genes: QX46_RS14410 or QX46_RS21015

11. GDP-D-Mannose Dehydratase (GMAND), EC 4.2.1.47
   GDP-alpha-D-mannose(2-) → GDP-4-dehydro-6-deoxy-alpha-D-mannose(2-) + H2O  (cytosol)
   Genes: QX46_RS14430

12. GDP-L-Fucose Synthase (GFUCS), EC 1.1.1.271
   GDP-4-dehydro-6-deoxy-alpha-D-mannose(2-) + H+ + NADPH → GDP-L-fucose(2-) + NADP+  (cytosol)
   Genes: QX46_RS14425

13. Alpha-galactosidase (EC 3.2.1.22) (MANA4)
   H2O + mannotriose (beta-1,4) ⇌ D-Galactose + Melibiose  (cytosol)
   Genes: QX46_RS18130

14. L-rhamnose isomerase (RMI), EC 5.3.1.14
   L-Rhamnose ⇌ L-Rhamnulose  (cytosol)
   Genes: QX46_RS11095

15. rhamnulokinase (RMK), EC 2.7.1.5
   ATP + L-Rhamnulose → ADP + H+ + L-Rhamnulose 1-phosphate  (cytosol)
   Genes: QX46_RS11100

16. D-Sorbitol Dehydrogenase (D-Fructose Producing) (SBTD_D2), EC 1.1.1.14, 1.1.1.15
   NAD+ + D-glucitol → D-Fructose + H+ + NADH  (cytosol)

17. Hexokinase (D-Fructose:ATP) (HEX7), EC 2.7.1.1, 2.7.1.4
   ATP + D-Fructose → ADP + D-Fructose 6-phosphate + H+  (cytosol)
   Genes: QX46_RS11200

18. xylose isomerase (XYLI2), EC 5.3.1.5
   D-glucose ⇌ D-Fructose  (cytosol)
   Genes: QX46_RS12030

Genes: QX46_RS06340, QX46_RS06800, QX46_RS06795, QX46_RS06810, QX46_RS14425, QX46_RS14430, QX46_RS11200, QX46_RS12160, QX46_RS14410, QX46_RS21015, QX46_RS11220, QX46_RS07955, QX46_RS18130, QX46_RS11095, QX46_RS11100, QX46_RS11090, QX46_RS18685, QX46_RS12030